Biosynthesis of secondary metabolites - Clavispora lusitaniae CBS 6936 (part 3 of 3)
KEGG pathway clus01110
Organism: Clavispora lusitaniae CBS 6936 (Eukaryotes > Fungi > Ascomycetes > Pichiomycetes)
Projected from a reference pathway through KEGG orthologs, so not all of it need apply to this organism.

[Further reactions]
- sn-Glycerol 3-phosphate <=> 1-Acyl-sn-glycerol 3-phosphate. sn-Glycerol 3-phosphate + Acyl-CoA <=> 1-Acyl-sn-glycerol 3-phosphate + CoA (R00851, EC 2.3.1.15). Catalysed by glycerol-3-phosphate O-acyltransferase / dihydroxyacetone phosphate acyltransferase: A9F13_06g01573, A9F13_16g00418.
- D-Ribulose 5-phosphate <=> D-Xylulose 5-phosphate (R01529, EC 5.1.3.1). Catalysed by ribulose-phosphate 3-epimerase: A9F13_09g01133.
- 4-Hydroxy-3-polyprenylbenzoate <=> 3,4-Dihydroxy-5-polyprenylbenzoate. 4-Hydroxy-3-polyprenylbenzoate + 2 Reduced [2Fe-2S] ferredoxin + Oxygen + 2 H+ <=> 3,4-Dihydroxy-5-polyprenylbenzoate + 2 Oxidized [2Fe-2S] ferredoxin + H2O (R08770, EC 1.14.15.45). Catalysed by 4-hydroxy-3-polyprenylbenzoate 5-hydroxylase / 2-methoxy-6-polyprenylphenol 4-hydroxylase: A9F13_01g07469.
- 3,4-Dihydroxy-5-polyprenylbenzoate <=> 3-Methoxy-4-hydroxy-5-polyprenylbenzoate. 3,4-Dihydroxy-5-polyprenylbenzoate + S-Adenosyl-L-methionine <=> 3-Methoxy-4-hydroxy-5-polyprenylbenzoate + S-Adenosyl-L-homocysteine (R08771, EC 2.1.1.114). Catalysed by polyprenyldihydroxybenzoate methyltransferase / 3-demethylubiquinol 3-O-methyltransferase: A9F13_01g02057.
- 3-Methoxy-4-hydroxy-5-polyprenylbenzoate <=> 2-Polyprenyl-6-methoxyphenol. 3-Methoxy-4-hydroxy-5-polyprenylbenzoate <=> 2-Polyprenyl-6-methoxyphenol + CO2 (R08772, EC 4.1.1.130). Catalysed by 4-hydroxy-3-methoxy-5-polyprenylbenzoate decarboxylase: A9F13_01g05962.
- 2-Polyprenyl-6-methoxyphenol <=> 2-Polyprenyl-6-methoxy-1,4-benzoquinone. 2-Polyprenyl-6-methoxyphenol + Oxygen <=> 2-Polyprenyl-6-methoxy-1,4-benzoquinone + H2O (R08773, EC 1.14.13.-). Catalysed by 4-hydroxy-3-polyprenylbenzoate 5-hydroxylase / 2-methoxy-6-polyprenylphenol 4-hydroxylase: A9F13_01g07469.
- 2-Polyprenyl-6-methoxy-1,4-benzoquinone <=> 2-Polyprenyl-3-methyl-6-methoxy-1,4-benzoquinone. 2-Polyprenyl-6-methoxy-1,4-benzoquinone + S-Adenosyl-L-methionine <=> 2-Polyprenyl-3-methyl-6-methoxy-1,4-benzoquinone + S-Adenosyl-L-homocysteine (R08774). Catalysed by 2-methoxy-6-polyprenyl-1,4-benzoquinol methylase: A9F13_20g00858.
- 2-Polyprenyl-3-methyl-5-hydroxy-6-methoxy-1,4-benzoquinone <=> Ubiquinone. 2-Polyprenyl-3-methyl-5-hydroxy-6-methoxy-1,4-benzoquinone + S-Adenosyl-L-methionine <=> Ubiquinone + S-Adenosyl-L-homocysteine (R08781, EC 2.1.1.64). Catalysed by polyprenyldihydroxybenzoate methyltransferase / 3-demethylubiquinol 3-O-methyltransferase: A9F13_01g02057.
- 2-Polyprenyl-3-methyl-6-methoxy-1,4-benzoquinone <=> 2-Polyprenyl-3-methyl-5-hydroxy-6-methoxy-1,4-benzoquinone. 2-Polyprenyl-3-methyl-6-methoxy-1,4-benzoquinone + NADH + Oxygen <=> 2-Polyprenyl-3-methyl-5-hydroxy-6-methoxy-1,4-benzoquinone + NAD+ + H2O (R13408, EC 1.14.13.253). Catalysed by 3-demethoxyubiquinone 3-hydroxylase (NADH): A9F13_27g00154.
- D-Fructose 6-phosphate <=> D-Fructose 1,6-bisphosphate. ATP + D-Fructose 6-phosphate <=> ADP + D-Fructose 1,6-bisphosphate (R00756, EC 2.7.1.11). Catalysed by 6-phosphofructokinase 1: A9F13_09g00352, A9F13_21g00594.
- D-Fructose 1,6-bisphosphate <=> Glycerone phosphate + D-Glyceraldehyde 3-phosphate (R01068, EC 4.1.2.13). Catalysed by fructose-bisphosphate aldolase, class II: A9F13_02g01628.
- D-Glyceraldehyde 3-phosphate <=> Glycerone phosphate (R01015, EC 5.3.1.1). Catalysed by triosephosphate isomerase (TIM): A9F13_01g04719.
- D-Glyceraldehyde 3-phosphate <=> 3-Phospho-D-glyceroyl phosphate. D-Glyceraldehyde 3-phosphate + Orthophosphate + NAD+ <=> 3-Phospho-D-glyceroyl phosphate + NADH + H+ (R01061, EC 1.2.1.12). Catalysed by glyceraldehyde 3-phosphate dehydrogenase (phosphorylating): A9F13_01g06754, A9F13_01g07623, A9F13_04g01001.
- D-Glyceraldehyde 3-phosphate + D-Fructose 6-phosphate <=> D-Erythrose 4-phosphate + D-Xylulose 5-phosphate. D-Fructose 6-phosphate + D-Glyceraldehyde 3-phosphate <=> D-Erythrose 4-phosphate + D-Xylulose 5-phosphate (R01067, EC 2.2.1.1). Catalysed by transketolase: A9F13_20g01034.
- D-Glyceraldehyde 3-phosphate + Sedoheptulose 7-phosphate <=> D-Xylulose 5-phosphate + D-Ribose 5-phosphate. Sedoheptulose 7-phosphate + D-Glyceraldehyde 3-phosphate <=> D-Ribose 5-phosphate + D-Xylulose 5-phosphate (R01641, EC 2.2.1.1). Catalysed by transketolase: A9F13_20g01034.
- D-Ribose 5-phosphate <=> 5-Phospho-alpha-D-ribose 1-diphosphate. ATP + D-Ribose 5-phosphate <=> AMP + 5-Phospho-alpha-D-ribose 1-diphosphate (R01049, EC 2.7.6.1). Catalysed by ribose-phosphate pyrophosphokinase: A9F13_01g07656, A9F13_06g00121, A9F13_16g01243, A9F13_17g00396.
- D-Ribose 5-phosphate <=> D-Ribulose 5-phosphate (R01056, EC 5.3.1.6). Catalysed by ribose 5-phosphate isomerase A: A9F13_07g00286.
- D-Glyceraldehyde 3-phosphate + Sedoheptulose 7-phosphate <=> D-Erythrose 4-phosphate + D-Fructose 6-phosphate. Sedoheptulose 7-phosphate + D-Glyceraldehyde 3-phosphate <=> D-Erythrose 4-phosphate + D-Fructose 6-phosphate (R08575, EC 2.2.1.2). Catalysed by transaldolase: A9F13_02g01859.
- D-Fructose 6-phosphate <=> D-Fructose 1,6-bisphosphate. D-Fructose 1,6-bisphosphate + H2O <=> D-Fructose 6-phosphate + Orthophosphate (R00762, EC 3.1.3.11). Catalysed by fructose-1,6-bisphosphatase I: A9F13_07g03663.
- L-2-Aminoadipate <=> 2-Oxoadipate. L-2-Aminoadipate + 2-Oxoglutarate <=> 2-Oxoadipate + L-Glutamate (R01939, EC 2.6.1.39). Catalysed by aromatic amino acid aminotransferase I / 2-aminoadipate transaminase: A9F13_10g00462.
- 2-Oxoadipate <=> Glutaryl-CoA. 2-Oxoadipate + CoA + NAD+ <=> Glutaryl-CoA + CO2 + NADH + H+ (R01933, EC 1.2.1.-). Catalysed by dihydrolipoyl dehydrogenase: A9F13_13g01309; 2-oxoglutarate dehydrogenase E2 component (dihydrolipoamide succinyltransferase): A9F13_06g03124.
- L-2-Aminoadipate <=> L-2-Aminoadipate adenylate. L-2-Aminoadipate + ATP <=> L-2-Aminoadipate adenylate + Diphosphate (R03098, EC 1.2.1.95). Catalysed by L-2-aminoadipate reductase: A9F13_04g00583.
- L-2-Aminoadipate adenylate <=> alpha-Aminoadipoyl-S-acyl enzyme. L-2-Aminoadipate adenylate + Holo-Lys2 <=> alpha-Aminoadipoyl-S-acyl enzyme + AMP (R04863, EC 1.2.1.95). Catalysed by L-2-aminoadipate reductase: A9F13_04g00583.
- alpha-Aminoadipoyl-S-acyl enzyme <=> L-2-Aminoadipate 6-semialdehyde. alpha-Aminoadipoyl-S-acyl enzyme + NADPH + H+ <=> L-2-Aminoadipate 6-semialdehyde + Holo-Lys2 + NADP+ (R04390, EC 1.2.1.95). Catalysed by L-2-aminoadipate reductase: A9F13_04g00583.
- N6-(L-1,3-Dicarboxypropyl)-L-lysine <=> L-Lysine. N6-(L-1,3-Dicarboxypropyl)-L-lysine + NAD+ + H2O <=> L-Lysine + 2-Oxoglutarate + NADH + H+ (R00715, EC 1.5.1.7). Catalysed by saccharopine dehydrogenase (NAD+, L-lysine forming): A9F13_25g00627.
- L-2-Aminoadipate 6-semialdehyde <=> N6-(L-1,3-Dicarboxypropyl)-L-lysine. N6-(L-1,3-Dicarboxypropyl)-L-lysine + NADP+ + H2O <=> L-Glutamate + L-2-Aminoadipate 6-semialdehyde + NADPH + H+ (R02315, EC 1.5.1.10). Catalysed by saccharopine dehydrogenase (NADP+, L-glutamate forming): A9F13_04g03179.
- Cephalosporin C <=> (7R)-7-(5-Carboxy-5-oxopentanoyl)aminocephalosporinate. Cephalosporin C + H2O + Oxygen <=> (7R)-7-(5-Carboxy-5-oxopentanoyl)aminocephalosporinate + Ammonia + Hydrogen peroxide (R07400, EC 1.4.3.3). Catalysed by D-amino-acid oxidase: A9F13_07g03487, A9F13_20g00220, A9F13_24g00319.
- S-Adenosyl-L-methionine <=> S-Adenosylmethioninamine. S-Adenosyl-L-methionine + H+ <=> S-Adenosylmethioninamine + CO2 (R00178, EC 4.1.1.50). Catalysed by S-adenosylmethionine decarboxylase: A9F13_10g01276.
- L-Arginine <=> Urea + L-Ornithine. L-Arginine + H2O <=> L-Ornithine + Urea (R00551, EC 3.5.3.1). Catalysed by arginase: A9F13_07g00748.
- Urea <=> Urea-1-carboxylate. ATP + Urea + HCO3- <=> ADP + Orthophosphate + Urea-1-carboxylate (R00774, EC 6.3.4.6). Catalysed by urea carboxylase / allophanate hydrolase: A9F13_08g02497.
- Urea-1-carboxylate <=> CO2. Urea-1-carboxylate + H2O <=> 2 CO2 + 2 Ammonia (R00005, EC 3.5.1.54). Catalysed by urea carboxylase / allophanate hydrolase: A9F13_08g02497.
- Prephenate <=> 3-(4-Hydroxyphenyl)pyruvate. Prephenate + NADP+ <=> 3-(4-Hydroxyphenyl)pyruvate + CO2 + NADPH + H+ (R01730, EC 1.3.1.13). Catalysed by prephenate dehydrogenase (NADP+): A9F13_03g02068.
- Isocitrate <=> 2-Oxoglutarate. Isocitrate + NAD+ <=> 2-Oxoglutarate + CO2 + NADH + H+ (R00709, EC 1.1.1.41). Catalysed by isocitrate dehydrogenase (NAD+): A9F13_05g01551, A9F13_23g00770.
- Isocitrate <=> Oxalosuccinate. Isocitrate + NADP+ <=> Oxalosuccinate + NADPH + H+ (R01899, EC 1.1.1.42). Catalysed by isocitrate dehydrogenase: A9F13_02g02145, A9F13_13g01276.
- Oxalosuccinate <=> 2-Oxoglutarate. Oxalosuccinate <=> 2-Oxoglutarate + CO2 (R00268, EC 1.1.1.42). Catalysed by isocitrate dehydrogenase: A9F13_02g02145, A9F13_13g01276.
- (S)-Malate <=> Fumarate. (S)-Malate <=> Fumarate + H2O (R01082, EC 4.2.1.2). Catalysed by fumarate hydratase, class II: A9F13_01g06523.
- D-Glucose 1-phosphate <=> alpha-D-Glucose 6-phosphate (R00959, EC 5.4.2.2). Catalysed by phosphoglucomutase: A9F13_08g00176, A9F13_08g02288.
- alpha-D-Glucose 6-phosphate <=> beta-D-Glucose 6-phosphate (R02739, EC 5.1.3.15, 5.3.1.9). Catalysed by glucose-6-phosphate 1-epimerase: A9F13_07g01529; glucose-6-phosphate isomerase: A9F13_09g02002.
- beta-D-Glucose 6-phosphate <=> D-Glucono-1,5-lactone 6-phosphate. beta-D-Glucose 6-phosphate + NADP+ <=> D-Glucono-1,5-lactone 6-phosphate + NADPH + H+ (R02736, EC 1.1.1.363, 1.1.1.49). Catalysed by glucose-6-phosphate 1-dehydrogenase: A9F13_02g04323.
- D-Glucono-1,5-lactone 6-phosphate <=> 6-Phospho-D-gluconate. D-Glucono-1,5-lactone 6-phosphate + H2O <=> 6-Phospho-D-gluconate (R02035, EC 3.1.1.31). Catalysed by 6-phosphogluconolactonase: A9F13_18g00660, A9F13_28g00220.
- 6-Phospho-D-gluconate <=> D-Ribulose 5-phosphate. 6-Phospho-D-gluconate + NADP+ <=> D-Ribulose 5-phosphate + CO2 + NADPH + H+ (R01528, EC 1.1.1.44). Catalysed by 6-phosphogluconate dehydrogenase: A9F13_04g02816.
- 6-Phospho-D-gluconate <=> D-Ribulose 5-phosphate. 6-Phospho-D-gluconate + NAD+ <=> D-Ribulose 5-phosphate + CO2 + NADH + H+ (R10221, EC 1.1.1.343). Catalysed by 6-phosphogluconate dehydrogenase: A9F13_04g02816.
- beta-D-Glucose 6-phosphate <=> D-Glucono-1,5-lactone 6-phosphate. beta-D-Glucose 6-phosphate + NAD+ <=> D-Glucono-1,5-lactone 6-phosphate + NADH + H+ (R10907, EC 1.1.1.363). Catalysed by glucose-6-phosphate 1-dehydrogenase: A9F13_02g04323.
- alpha-D-Glucose 6-phosphate <=> beta-D-Fructose 6-phosphate (R02740, EC 5.3.1.9). Catalysed by glucose-6-phosphate isomerase: A9F13_09g02002.
- alpha-D-Glucose 6-phosphate <=> D-Fructose 6-phosphate (R13199, EC 5.3.1.9). Catalysed by glucose-6-phosphate isomerase: A9F13_09g02002.
- D-Glucose 1-phosphate <=> D-Glucose 6-phosphate (R08639, EC 5.4.2.2). Catalysed by phosphoglucomutase: A9F13_08g00176, A9F13_08g02288.
- D-Glucose 6-phosphate <=> D-Glucose. ATP + D-Glucose <=> ADP + D-Glucose 6-phosphate (R00299, EC 2.7.1.1). Catalysed by hexokinase: A9F13_02g01881, A9F13_16g00077, A9F13_18g00264.
- D-Gluconic acid <=> 6-Phospho-D-gluconate. ATP + D-Gluconic acid <=> ADP + 6-Phospho-D-gluconate (R01737, EC 2.7.1.12). Catalysed by gluconokinase: A9F13_03g01309.
- D-Glucose 6-phosphate <=> D-Fructose 6-phosphate (R00771, EC 5.3.1.9). Catalysed by glucose-6-phosphate isomerase: A9F13_09g02002.
- D-Glucose 6-phosphate <=> 1D-myo-Inositol 3-phosphate (R07324, EC 5.5.1.4). Catalysed by myo-inositol-1-phosphate synthase: A9F13_05g01661.
- Starch <=> D-Glucose 1-phosphate. Starch + Orthophosphate <=> Amylose + D-Glucose 1-phosphate (R02111, EC 2.4.1.1). Catalysed by glycogen phosphorylase: A9F13_04g00638; glycogen debranching enzyme: A9F13_25g00561.
- alpha,alpha-Trehalose <=> D-Glucose. alpha,alpha-Trehalose + H2O <=> 2 D-Glucose (R00010, EC 3.2.1.28). Catalysed by alpha,alpha-trehalase: A9F13_04g01584.
- L-Homoserine <=> O-Succinyl-L-homoserine. Succinyl-CoA + L-Homoserine <=> CoA + O-Succinyl-L-homoserine (R01777, EC 2.3.1.46). Catalysed by homoserine O-acetyltransferase/O-succinyltransferase: A9F13_01g00913.
- O-Succinyl-L-homoserine <=> Succinate + L-Cystathionine. O-Succinyl-L-homoserine + L-Cysteine <=> L-Cystathionine + Succinate (R03260, EC 2.5.1.48). Catalysed by cystathionine gamma-synthase: A9F13_04g00088.
- Succinate <=> Succinyl-CoA. GTP + Succinate + CoA <=> GDP + Orthophosphate + Succinyl-CoA (R00432, EC 6.2.1.4). Catalysed by succinyl-CoA synthetase alpha subunit: A9F13_01g05610; succinyl-CoA synthetase beta subunit: A9F13_28g00286.
- Succinate <=> Succinyl-CoA. ITP + Succinate + CoA <=> IDP + Orthophosphate + Succinyl-CoA (R00727, EC 6.2.1.4). Catalysed by succinyl-CoA synthetase alpha subunit: A9F13_01g05610; succinyl-CoA synthetase beta subunit: A9F13_28g00286.
- Succinate <=> Fumarate. Quinone + Succinate <=> Hydroquinone + Fumarate (R02164, EC 1.3.5.1). Catalysed by succinate dehydrogenase (ubiquinone) flavoprotein subunit: A9F13_15g01474; succinate dehydrogenase (ubiquinone) iron-sulfur subunit: A9F13_01g01177; succinate dehydrogenase (ubiquinone) cytochrome b560 subunit: A9F13_12g01177; succinate dehydrogenase (ubiquinone) membrane anchor subunit: A9F13_01g05896, A9F13_17g00165.
- L-Threonine <=> Glycine. L-Threonine <=> Glycine + Acetaldehyde (R00751, EC 4.1.2.48). Catalysed by threonine aldolase: A9F13_03g02673, A9F13_14g00528.
- L-Threonine <=> 2-Oxobutanoate. L-Threonine <=> 2-Oxobutanoate + Ammonia (R00996, EC 4.3.1.19). Catalysed by threonine dehydratase: A9F13_11g02365; L-serine/L-threonine ammonia-lyase: A9F13_06g00418, A9F13_26g00385.
- Fe-coproporphyrin III <=> Coproporphyrin III. Fe-coproporphyrin III + 2 H+ <=> Coproporphyrin III + Fe2+ (R11329, EC 4.99.1.9). Catalysed by protoporphyrin/coproporphyrin ferrochelatase: A9F13_11g01727.
- Aminofructose 6-phosphate <=> Iminoerythrose 4-phosphate. Aminofructose 6-phosphate + D-Ribose 5-phosphate <=> Iminoerythrose 4-phosphate + Sedoheptulose 7-phosphate (R06590, EC 2.2.1.1). Catalysed by transketolase: A9F13_20g01034.
- Cadaverine <=> 5-Aminopentanal. Cadaverine + H2O + Oxygen <=> 5-Aminopentanal + Ammonia + Hydrogen peroxide (R06740, EC 1.4.3.21). Catalysed by primary-amine oxidase: A9F13_05g01507, A9F13_10g00308.
- AMP <=> ADP. ADP + H2O <=> AMP + Orthophosphate (R00122, EC 3.6.1.5). Catalysed by Golgi apyrase: A9F13_09g00968, A9F13_11g00242.
- AMP <=> ADP. ATP + AMP <=> 2 ADP (R00127, EC 2.7.4.3). Catalysed by adenylate kinase: A9F13_16g01089; adenylate kinase: A9F13_04g03927.
- AMP <=> IMP. AMP + H2O <=> IMP + Ammonia (R00181, EC 3.5.4.6). Catalysed by AMP deaminase: A9F13_07g00737.
- IMP <=> 1-(5'-Phosphoribosyl)-5-formamido-4-imidazolecarboxamide. IMP + H2O <=> 1-(5'-Phosphoribosyl)-5-formamido-4-imidazolecarboxamide (R01127, EC 3.5.4.10). Catalysed by phosphoribosylaminoimidazolecarboxamide formyltransferase / IMP cyclohydrolase: A9F13_01g04466.
- IMP <=> Xanthosine 5'-phosphate. IMP + NAD+ + H2O <=> Xanthosine 5'-phosphate + NADH + H+ (R01130, EC 1.1.1.205). Catalysed by IMP dehydrogenase: A9F13_13g00605.
- Xanthosine 5'-phosphate <=> Xanthine. Xanthosine 5'-phosphate + Diphosphate <=> Xanthine + 5-Phospho-alpha-D-ribose 1-diphosphate (R02142, EC 2.4.2.8). Catalysed by hypoxanthine phosphoribosyltransferase: A9F13_25g00429.
- Xanthosine 5'-phosphate <=> Xanthosine. Xanthosine 5'-phosphate + H2O <=> Xanthosine + Orthophosphate (R02719, EC 3.1.3.5). Catalysed by 5'/3'-nucleotidase: A9F13_05g00814.
- Xanthosine <=> Xanthine. Xanthosine + Orthophosphate <=> Xanthine + alpha-D-Ribose 1-phosphate (R02297, EC 2.4.2.1). Catalysed by purine-nucleoside phosphorylase: A9F13_01g03707.
- AMP <=> ADP. Nucleoside triphosphate + AMP <=> NDP + ADP (R00333, EC 2.7.4.10). Catalysed by nucleoside-triphosphate--adenylate kinase: A9F13_03g01584.
- L-Asparagine <=> L-Aspartate. L-Asparagine + H2O <=> L-Aspartate + Ammonia (R00485, EC 3.5.1.1). Catalysed by L-asparaginase: A9F13_05g01639.
- Sulfate <=> Adenylyl sulfate. ATP + Sulfate <=> Diphosphate + Adenylyl sulfate (R00529, EC 2.7.7.4). Catalysed by sulfate adenylyltransferase: A9F13_04g02827.
- L-Asparagine <=> L-Aspartate. ATP + L-Aspartate + L-Glutamine + H2O <=> AMP + Diphosphate + L-Asparagine + L-Glutamate (R00578, EC 6.3.5.4). Catalysed by asparagine synthase (glutamine-hydrolysing): A9F13_04g03564.
- N-Acetylornithine <=> L-Ornithine. N-Acetylornithine + H2O <=> Acetate + L-Ornithine (R00669, EC 3.5.1.16). Catalysed by acetylornithine deacetylase: A9F13_17g00660.
- Ethanol <=> Acetaldehyde. Ethanol + NADP+ <=> Acetaldehyde + NADPH + H+ (R00746, EC 1.1.1.2). Catalysed by alcohol dehydrogenase (NADP+): A9F13_01g03399, A9F13_01g09966, A9F13_01g09977, A9F13_02g01375, A9F13_03g01452.
- Ethanol <=> Acetaldehyde. Ethanol + NAD+ <=> Acetaldehyde + NADH + H+ (R00754, EC 1.1.1.1). Catalysed by S-(hydroxymethyl)glutathione dehydrogenase / alcohol dehydrogenase: A9F13_05g01584; alcohol dehydrogenase, propanol-preferring: A9F13_03g01386, A9F13_08g00275, A9F13_20g01045, A9F13_21g00374.
- 5-Phosphoribosylamine <=> 5-Phospho-alpha-D-ribose 1-diphosphate. 5-Phosphoribosylamine + Diphosphate + L-Glutamate <=> L-Glutamine + 5-Phospho-alpha-D-ribose 1-diphosphate + H2O (R01072, EC 2.4.2.14). Catalysed by amidophosphoribosyltransferase: A9F13_01g00297.
- L-Leucine <=> 4-Methyl-2-oxopentanoate. L-Leucine + 2-Oxoglutarate <=> 4-Methyl-2-oxopentanoate + L-Glutamate (R01090, EC 2.6.1.42). Catalysed by branched-chain amino acid aminotransferase: A9F13_08g02541.
- Butanoyl-CoA <=> Crotonoyl-CoA. Butanoyl-CoA + FAD <=> FADH2 + Crotonoyl-CoA (R01175, EC 1.3.3.6). Catalysed by acyl-CoA oxidase: A9F13_17g00792, A9F13_17g00803, A9F13_20g00891.
- beta-D-Glucose <=> beta-D-Glucose 6-phosphate. ATP + beta-D-Glucose <=> ADP + beta-D-Glucose 6-phosphate (R01600, EC 2.7.1.1). Catalysed by hexokinase: A9F13_02g01881, A9F13_16g00077, A9F13_18g00264.
- Apo-[acyl-carrier protein] <=> Acyl-carrier protein. CoA + Apo-[acyl-carrier protein] <=> Adenosine 3',5'-bisphosphate + Acyl-carrier protein (R01625, EC 2.7.8.7). Catalysed by holo-[acyl-carrier protein] synthase: A9F13_16g00748.
- alpha-D-Glucose <=> alpha-D-Glucose 6-phosphate. ATP + alpha-D-Glucose <=> ADP + alpha-D-Glucose 6-phosphate (R01786, EC 2.7.1.1). Catalysed by hexokinase: A9F13_02g01881, A9F13_16g00077, A9F13_18g00264.
- Homoisocitrate <=> 2-Oxoadipate. Homoisocitrate + NAD+ <=> 2-Oxoadipate + CO2 + NADH + H+ (R01934, EC 1.1.1.87). Catalysed by homoisocitrate dehydrogenase: A9F13_04g01914.
- 2-Hexaprenyl-3-methyl-5-hydroxy-6-methoxy-1,4-benzoquinone <=> Ubiquinone-6. 2-Hexaprenyl-3-methyl-5-hydroxy-6-methoxy-1,4-benzoquinone + S-Adenosyl-L-methionine <=> Ubiquinone-6 + S-Adenosyl-L-homocysteine (R02175, EC 2.1.1.64). Catalysed by polyprenyldihydroxybenzoate methyltransferase / 3-demethylubiquinol 3-O-methyltransferase: A9F13_01g02057.
- N-Acetylornithine <=> N-Acetyl-L-glutamate 5-semialdehyde. N-Acetylornithine + 2-Oxoglutarate <=> N-Acetyl-L-glutamate 5-semialdehyde + L-Glutamate (R02283, EC 2.6.1.11). Catalysed by acetylornithine aminotransferase: A9F13_07g03168.
- Prunasin <=> Mandelonitrile. Prunasin + H2O <=> Mandelonitrile + D-Glucose (R02558, EC 3.2.1.21). Catalysed by beta-glucosidase: A9F13_02g01727, A9F13_09g02464, A9F13_10g00264.
- Prunasin <=> Amygdalin. Prunasin + D-Glucose <=> Amygdalin + H2O (R02985, EC 3.2.1.21). Catalysed by beta-glucosidase: A9F13_02g01727, A9F13_09g02464, A9F13_10g00264.
- 5-Phosphoribosylamine <=> 5'-Phosphoribosylglycinamide. ATP + 5-Phosphoribosylamine + Glycine <=> ADP + Orthophosphate + 5'-Phosphoribosylglycinamide (R04144, EC 6.3.4.13). Catalysed by phosphoribosylamine--glycine ligase / phosphoribosylformylglycinamidine cyclo-ligase: A9F13_05g00726.
- 5'-Phosphoribosylglycinamide <=> 5'-Phosphoribosyl-N-formylglycinamide. 10-Formyltetrahydrofolate + 5'-Phosphoribosylglycinamide <=> Tetrahydrofolate + 5'-Phosphoribosyl-N-formylglycinamide (R04325, EC 2.1.2.2). Catalysed by phosphoribosylglycinamide formyltransferase: A9F13_05g01540.
- 5'-Phosphoribosyl-N-formylglycinamide <=> 2-(Formamido)-N1-(5'-phosphoribosyl)acetamidine. ATP + 5'-Phosphoribosyl-N-formylglycinamide + L-Glutamine + H2O <=> ADP + Orthophosphate + 2-(Formamido)-N1-(5'-phosphoribosyl)acetamidine + L-Glutamate (R04463, EC 6.3.5.3). Catalysed by phosphoribosylformylglycinamidine synthase: A9F13_12g02068.
- 2-(Formamido)-N1-(5'-phosphoribosyl)acetamidine <=> Aminoimidazole ribotide. ATP + 2-(Formamido)-N1-(5'-phosphoribosyl)acetamidine <=> ADP + Orthophosphate + Aminoimidazole ribotide (R04208, EC 6.3.3.1). Catalysed by phosphoribosylamine--glycine ligase / phosphoribosylformylglycinamidine cyclo-ligase: A9F13_05g00726.
- 1-(5-Phospho-D-ribosyl)-5-amino-4-imidazolecarboxylate <=> Aminoimidazole ribotide. 1-(5-Phospho-D-ribosyl)-5-amino-4-imidazolecarboxylate <=> Aminoimidazole ribotide + CO2 (R04209, EC 4.1.1.21). Catalysed by phosphoribosylaminoimidazole carboxylase: A9F13_11g01177.
- 1-(5-Phospho-D-ribosyl)-5-amino-4-imidazolecarboxylate <=> 1-(5'-Phosphoribosyl)-5-amino-4-(N-succinocarboxamide)-imidazole. ATP + 1-(5-Phospho-D-ribosyl)-5-amino-4-imidazolecarboxylate + L-Aspartate <=> ADP + Orthophosphate + 1-(5'-Phosphoribosyl)-5-amino-4-(N-succinocarboxamide)-imidazole (R04591, EC 6.3.2.6). Catalysed by phosphoribosylaminoimidazole-succinocarboxamide synthase: A9F13_03g00110.
- 1-(5'-Phosphoribosyl)-5-amino-4-(N-succinocarboxamide)-imidazole <=> 1-(5'-Phosphoribosyl)-5-amino-4-imidazolecarboxamide. 1-(5'-Phosphoribosyl)-5-amino-4-(N-succinocarboxamide)-imidazole <=> Fumarate + 1-(5'-Phosphoribosyl)-5-amino-4-imidazolecarboxamide (R04559, EC 4.3.2.2). Catalysed by adenylosuccinate lyase: A9F13_09g02090.
- 1-(5'-Phosphoribosyl)-5-amino-4-imidazolecarboxamide <=> 1-(5'-Phosphoribosyl)-5-formamido-4-imidazolecarboxamide. 10-Formyltetrahydrofolate + 1-(5'-Phosphoribosyl)-5-amino-4-imidazolecarboxamide <=> Tetrahydrofolate + 1-(5'-Phosphoribosyl)-5-formamido-4-imidazolecarboxamide (R04560, EC 2.1.2.3). Catalysed by phosphoribosylaminoimidazolecarboxamide formyltransferase / IMP cyclohydrolase: A9F13_01g04466.
- Homoisocitrate <=> (Z)-But-1-ene-1,2,4-tricarboxylate. Homoisocitrate <=> (Z)-But-1-ene-1,2,4-tricarboxylate + H2O (R04371, EC 4.2.1.36). Catalysed by homoaconitate hydratase: A9F13_17g00583.
- Lathosterol <=> 7-Dehydrocholesterol. Lathosterol + 2 Ferrocytochrome b5 + Oxygen + 2 H+ <=> 7-Dehydrocholesterol + 2 Ferricytochrome b5 + 2 H2O (R07215, EC 1.14.19.20). Catalysed by Delta7-sterol 5-desaturase: A9F13_03g01188.
- Very-long-chain (3R)-3-hydroxyacyl-CoA <=> Very-long-chain 3-oxoacyl-CoA. Very-long-chain (3R)-3-hydroxyacyl-CoA + NADP+ <=> Very-long-chain 3-oxoacyl-CoA + NADPH + H+ (R10826, EC 1.1.1.330). Catalysed by 17beta-estradiol 17-dehydrogenase / very-long-chain 3-oxoacyl-CoA reductase: A9F13_14g01166.
- Very-long-chain (3R)-3-hydroxyacyl-CoA <=> Very-long-chain trans-2,3-dehydroacyl-CoA. Very-long-chain (3R)-3-hydroxyacyl-CoA <=> Very-long-chain trans-2,3-dehydroacyl-CoA + H2O (R10827, EC 4.2.1.134). Catalysed by very-long-chain (3R)-3-hydroxyacyl-CoA dehydratase: A9F13_08g02574.
- Very-long-chain trans-2,3-dehydroacyl-CoA <=> Very-long-chain acyl-CoA. Very-long-chain acyl-CoA + NADP+ <=> Very-long-chain trans-2,3-dehydroacyl-CoA + NADPH + H+ (R10828, EC 1.3.1.93). Catalysed by very-long-chain enoyl-CoA reductase: A9F13_19g00858.
- UDP-glucose <=> D-Glucose 1-phosphate. UTP + D-Glucose 1-phosphate <=> Diphosphate + UDP-glucose (R00289, EC 2.7.7.9). Catalysed by UTP--glucose-1-phosphate uridylyltransferase: A9F13_12g01969.
- UDP-glucose <=> Amylose. UDP-glucose + Amylose <=> UDP + Amylose (R00292, EC 2.4.1.11). Catalysed by glycogen synthase: A9F13_01g05082; glycogenin: A9F13_02g03124, A9F13_22g00363.
- D-Fructose <=> D-Fructose 6-phosphate. ATP + D-Fructose <=> ADP + D-Fructose 6-phosphate (R00760, EC 2.7.1.1). Catalysed by hexokinase: A9F13_02g01881, A9F13_16g00077, A9F13_18g00264.
- Sucrose <=> D-Fructose. Sucrose + H2O <=> D-Fructose + D-Glucose (R00801, EC 3.2.1.20). Catalysed by alpha-glucosidase: A9F13_01g07150.
- UDP-glucose <=> alpha,alpha'-Trehalose 6-phosphate. UDP-glucose + alpha-D-Glucose 6-phosphate <=> UDP + alpha,alpha'-Trehalose 6-phosphate (R02737, EC 2.4.1.15). Catalysed by trehalose 6-phosphate synthase: A9F13_17g01276; trehalose 6-phosphate synthase/phosphatase: A9F13_01g00770.
- alpha,alpha'-Trehalose 6-phosphate <=> alpha,alpha-Trehalose. alpha,alpha'-Trehalose 6-phosphate + H2O <=> alpha,alpha-Trehalose + Orthophosphate (R02778, EC 3.1.3.12). Catalysed by trehalose 6-phosphate synthase/phosphatase: A9F13_01g00770.
- Episterol + 2 Ferrocytochrome b5 + Oxygen + 2 H+ <=> 5,7,24(28)-Ergostatrienol + 2 Ferricytochrome b5 + 2 H2O (R07505). Catalysed by Delta7-sterol 5-desaturase: A9F13_03g01188.
- Enzyme N6-(dihydrolipoyl)lysine + NAD+ <=> Enzyme N6-(lipoyl)lysine + NADH + H+ (R07618, EC 1.8.1.4). Catalysed by dihydrolipoyl dehydrogenase: A9F13_13g01309.

[Other genes on the map]
- A9F13_01g03256: putative pyruvate decarboxylase [K01568; EC 4.1.1.1]
- A9F13_09g01078: putative pyruvate decarboxylase [K01568; EC 4.1.1.1]
- A9F13_01g08019: putative hercynylcysteine sulfoxide lyase [K20247; EC 4.4.1.36]
- A9F13_04g00429: putative hercynylcysteine sulfoxide lyase [K20247; EC 4.4.1.36]
- A9F13_01g04697: putative trehalose 6-phosphate synthase/phosphatase complex subunit [K22337]

[Modules complete in this genome]
- Valine/isoleucine biosynthesis, pyruvate => valine / 2-oxobutanoate => isoleucine (M00019)
- Shikimate pathway, phosphoenolpyruvate + erythrose-4P => chorismate (M00022)
- Tryptophan biosynthesis, chorismate => tryptophan (M00023)
- Phenylalanine biosynthesis, chorismate => phenylpyruvate => phenylalanine (M00024)
- C10-C20 isoprenoid biosynthesis, non-plant eukaryotes (M00367)
- Histidine biosynthesis, PRPP => histidine (M00026)
- Glyoxylate cycle (M00012)
- Ergocalciferol biosynthesis, FPP => ergosterol/ergocalciferol (M00102)
- Threonine biosynthesis, aspartate => homoserine => threonine (M00018)
- C5 isoprenoid biosynthesis, mevalonate pathway (M00095)
- Leucine biosynthesis, 2-oxoisovalerate => 2-oxoisocaproate (M00432)
- Heme biosynthesis, animals and fungi, glycine => heme (M00868)

[Related pathways]
- Glycolysis / Gluconeogenesis; Citrate cycle (TCA cycle); Pentose phosphate pathway; Ascorbate and aldarate metabolism; Steroid biosynthesis; Ubiquinone and other terpenoid-quinone biosynthesis; Arginine biosynthesis; Purine metabolism; Alanine, aspartate and glutamate metabolism; Glycine, serine and threonine metabolism; Monobactam biosynthesis; Cysteine and methionine metabolism; Valine, leucine and isoleucine degradation; Valine, leucine and isoleucine biosynthesis; Lysine biosynthesis; Carbapenem biosynthesis; Histidine metabolism; Tryptophan metabolism; Phenylalanine, tyrosine and tryptophan biosynthesis; Phosphonate and phosphinate metabolism; Cyanoamino acid metabolism; Starch and sucrose metabolism; Glycerophospholipid metabolism; alpha-Linolenic acid metabolism; Glyoxylate and dicarboxylate metabolism; Butanoate metabolism; Riboflavin metabolism; Pantothenate and CoA biosynthesis; Porphyrin metabolism; Terpenoid backbone biosynthesis; Sesquiterpenoid and triterpenoid biosynthesis; Biosynthesis of various plant secondary metabolites
